Galactose metabolism in Escherichia coli 3431
Subsystem of AGORA2 Escherichia coli 3431, a genome-scale metabolic model of Escherichia coli 3431, version 2.01. It holds 14 reactions and 22 genes.

reaction | equation | compartment | EC | gene rule | PMID
GAL6PI: galactose-6-phosphate isomerase | 6-Phospho-D-galactose ⇌ D-Tagatose 6-phosphate | cytosol | 5.3.1.26 | EC3431_RS07360 or WP_000151748.1 | -
GLTPD: Galactitol-1-phosphate dehydrogenase | Galactitol 1-phosphate + Nicotinamide adenine dinucleotide ⇌ proton + Nicotinamide adenine dinucleotide - reduced + D-Tagatose 6-phosphate | cytosol | 1.1.1.251 | (EC3431_RS15555 or WP_000844219.1) or (EC3431_RS15555 or WP_000844219.1) | -
GALCTND: galactonate dehydratase | D-Galactonate → 2-Dehydro-3-deoxy-D-galactonate + Water | cytosol | 4.2.1.6 | EC3431_RS17485 or EC3431_RS17485 | -
DDGALK: 2-dehydro-3-deoxygalactonokinase | 2-Dehydro-3-deoxy-D-galactonate + ATP → 2-Dehydro-3-deoxy-D-galactonate 6-phosphate + ADP + proton | cytosol | 2.7.1.58 | WP_000127091.1 or EC3431_RS17495 | -
DDPGALA: 2-dehydro-3-deoxy-6-phosphogalactonate aldolase | 2-Dehydro-3-deoxy-D-galactonate 6-phosphate ⇌ Glyceraldehyde 3-phosphate + Pyruvate | cytosol | 4.1.2.21 | EC3431_RS17490 or EC3431_RS11770 | -
TGBPA: Tagatose-bisphosphate aldolase | D-Tagatose 1,6-biphosphate ⇌ Dihydroxyacetone phosphate + Glyceraldehyde 3-phosphate | cytosol | 4.1.2.40 | EC3431_RS11400 | -
GTLPOR: galactitol-1-phosphate:NAD+ oxidoreductase | Galactitol 1-phosphate + Nicotinamide adenine dinucleotide ⇌ L-Tagatose 6-phosphate + Nicotinamide adenine dinucleotide - reduced | cytosol | - | EC3431_RS15555 or WP_000844219.1 | -
KLGH: 3-Ketolactose galactohydrolase | 3-Ketolactose + Water ⇌ 3-Keto-beta-D-galactose + beta D-glucose | cytosol | - | EC3431_RS08915 or WP_000177906.1 | -
LACZ: b-galactosidase | Water + Lactose → D-Galactose + D-glucose | cytosol | 3.2.1.23 | (EC3431_RS08915 or WP_000177906.1) or (EC3431_RS08915 or WP_000177906.1) | -
GALK: Galactokinase | ATP + D-Galactose → ADP + D-galactopyranose 1-phosphate + proton | cytosol | 2.7.1.6 | EC3431_RS00280 or WP_000053415.1 | -
GALT: Galactose-1-Phosphate Uridylyltransferase | D-galactopyranose 1-phosphate + proton + UTP ⇌ Diphosphate + UDP-D-galactose(2-) | cytosol | 2.7.7.10, 2.7.7.64 | EC3431_RS00275 or WP_000191497.1 | -
UDPG4E: UDPglucose 4-Epimerase | UDPglucose ⇌ UDP-D-galactose(2-) | cytosol | 5.1.3.2 | WP_001265438.1 or EC3431_RS00270 or EC3431_RS15325 | -
UGLT: UDPglucose-Hexose-1-Phosphate Uridylyltransferase | D-galactopyranose 1-phosphate + UDPglucose ⇌ D-Glucose 1-phosphate + UDP-D-galactose(2-) | cytosol | 2.7.7.12 | - | -
GALU: UTP-Glucose-1-Phosphate Uridylyltransferase | D-Glucose 1-phosphate + proton + UTP ⇌ Diphosphate + UDPglucose | cytosol | 2.7.7.9 | WP_000718995.1 or EC3431_RS15330 or EC3431_RS06375 | -

Genes: WP_000127091.1, EC3431_RS17495, EC3431_RS17490, EC3431_RS11770, EC3431_RS07360, WP_000151748.1, EC3431_RS17485, EC3431_RS00280, WP_000053415.1, EC3431_RS00275, WP_000191497.1, WP_000718995.1, EC3431_RS15330, EC3431_RS06375, EC3431_RS15555, WP_000844219.1, EC3431_RS08915, WP_000177906.1, EC3431_RS11400, WP_001265438.1, EC3431_RS00270, EC3431_RS15325